AGORA2 Bifidobacterium longum subsp longum 44B: Xenobiotics metabolism
Organism: Bifidobacterium longum subsp longum 44B
22 reactions and 21 genes.

reaction | equation | compartment | EC | gene rule | PMID
APOR: alcophosphamide:NAD+ oxidoreductase | Aldophosphamide + H+ + NADH <=> Alcophosphamide + NAD+ | cytosol | - | WP_007056279.1 or HMPREF1312_RS05075 or HMPREF1312_RS07350 or WP_007058604.1 | -
CBZALDDH: 2-carboxybenzaldehyde dehydrogenase | H2O + NAD+ + o-Formylbenzoic acid <=> 2 H+ + NADH + Phthalate | cytosol | - | HMPREF1312_RS05785 or WP_007051614.1 | -
CHAOR: Cyclohexylamine:oxygen oxidoreductase (deaminating) | Cyclohexylamine + H2O + O2 => Cyclohexanone + Hydrogen peroxide + Ammonium | cytosol | - | WP_007054450.1 or HMPREF1312_RS05310 | -
CLPOR: cis-3-Chloro-2-propene-1-ol:NAD+ oxidoreductase | cis-3-Chloro-2-propene-1-ol + NAD+ <=> cis-3-Chloroallyl aldehyde + H+ + NADH | cytosol | - | HMPREF1312_RS05075 or WP_007056279.1 or HMPREF1312_RS07350 or WP_007058604.1 | -
DCMTHCL: Dichloromethane chloride-lyase (chloride-hydrolysing) | Dichloromethane + H2O <=> 2 Hydrochloric Acid + formaldehyde | cytosol | - | HMPREF1312_RS09120 or WP_007054770.1 or HMPREF1312_RS09650 | -
FALDOR: formaldehyde:NAD+ oxidoreductase (mycothiol-formylating) | formaldehyde + Mycothiol + NAD+ <=> H+ + NADH + S-Formylmycothiol | cytosol | - | HMPREF1312_RS05785 or WP_007051614.1 | -
DOFCAH: 5-deoxy-5-fluorocytidine aminohydrolase | 5-Deoxy-5-fluorocytidine + H2O + H+ <=> 5-Deoxy-5-fluorouridine + Ammonium | cytosol | - | HMPREF1312_RS01565 | -
DOPHOR: 2,6-dioxo-6-phenylhexanoate:NADP+ delta2-oxidoreductase | 2,6-Dioxo-6-phenylhexanoate + NADP+ <=> 2,6-Dioxo-6-phenylhexa-3-enoate + H+ + NADPH | cytosol | - | HMPREF1312_RS05275 | -
FUMNPRT: 5-fluorouridine monophosphate:diphosphate phospho-alpha-D-ribosyl-transferase | 5-Fluorouracil + H+ + 5-Phospho-alpha-D-ribose 1-diphosphate <=> 5-Fluorouridine monophosphate + Diphosphate | cytosol | - | WP_007051228.1 or HMPREF1312_RS08180 | -
GEMPPT: ATP:guanidinoethyyl-methyl-phosphate phosphotransferase | ATP + Guanidinoethyl methyl phosphate <=> ADP + H+ + N-Phosphoguanidinoethyl methyl phosphate | cytosol | - | HMPREF1312_RS01985 or WP_007055606.1 | -
HMR_7038: Trichloroethanol:NAD+ Oxidoreductase | Chloral Hydrate + H+ + NADH => Trichloroethanol + H2O + NAD+ | cytosol | 1.1.1.1 | WP_007056279.1 or HMPREF1312_RS05075 or HMPREF1312_RS07350 or WP_007058604.1 | -
HMSALDOR: 4-Hydroxymethylsalicylaldehyde: NAD+ Oxidoreductase | 2-Hydroxy-4-hydroxymethyl-benzaldehyde + H2O + NAD+ <=> 4-Hydroxymethylsalicylate + 2 H+ + NADH | cytosol | - | HMPREF1312_RS05785 or WP_007051614.1 | -
HNALDOR: 1-Hydroxy-2-naphthaldehyde: NAD+ Oxidoreductase | 1-Hydroxy-2-naphthaldehyde + H2O + NAD+ <=> 1-Hydroxy-2-naphthoate + 2 H+ + NADH | cytosol | - | HMPREF1312_RS05785 or WP_007051614.1 | -
HPTHOOR: 4-hydroxy-5-phenyltetrahydro-1,3-oxazin-2-one:NAD+ oxidoreductase | 4-Hydroxy-5-phenyltetrahydro-1,3-oxazin-2-one + NAD+ <=> 5-Phenyl-1,3-oxazinane-2,4-dione + H+ + NADH | cytosol | - | HMPREF1312_RS05075 or WP_007056279.1 or WP_007058604.1 or HMPREF1312_RS07350 | -
MDOCPPT: ATP:5-methyldeoxycytidine-5-phosphate phosphotransferase | ATP + Deoxy-5-methylcytidylate <=> 5-Methyldeoxycytidine diphosphate + ADP | cytosol | - | WP_007052755.1 | -
MSALDOR: 3-Methylsalicylaldehyde: NAD+ Oxidoreductase | H2O + 2-Hydroxy-3-methylbenzaldehyde + NAD+ <=> 3-Methylsalicylate + 2 H+ + NADH | cytosol | - | HMPREF1312_RS05785 or WP_007051614.1 | -
NPTHALDOR: 1-Naphthaldehyde: NAD+ Oxidoreductase | 1-Naphthaldehyde + H2O + NAD+ <=> alpha-Naphthoic acid + 2 H+ + NADH | cytosol | - | WP_007051614.1 or HMPREF1312_RS05785 | -
NPTHLTOR: 2-Naphthaldehyde: NAD+ Oxidoreductase | 2-Naphthaldehyde + H2O + NAD+ <=> beta-Naphthoic acid + 2 H+ + NADH | cytosol | - | HMPREF1312_RS05785 or WP_007051614.1 | -
PPDMCOR: 2-phenyl-1,3-propanediol monocarbamate:NAD+ oxidoreductase | 2-Phenyl-1,3-propanediol monocarbamate + NAD+ <=> 3-Carbamoyl-2-phenylpropionaldehyde + H+ + NADH | cytosol | - | HMPREF1312_RS07350 or WP_007058604.1 or WP_007056279.1 or HMPREF1312_RS05075 | -
TCLPOR: trans-3-Chloro-2-propene-1-ol:NAD+ oxidoreductase | NAD+ + trans-3-Chloro-2-propene-1-ol <=> H+ + NADH + trans-3-Chloroallyl aldehyde | cytosol | - | WP_007056279.1 or HMPREF1312_RS05075 or HMPREF1312_RS07350 or WP_007058604.1 | -
TIMNPOR: 6-thioinosine 5-monophosphate:NAD+ oxidoreductase | 6-Thioinosine 5-monophosphate + H2O + NAD+ <=> 6-Thioxanthine 5-monophosphate + H+ + NADH | cytosol | - | WP_007052449.1 | -
VMCNPT: ATP:viomycin O-phosphotransferase | ATP + Viomycin <=> ADP + H+ + O-Phosphoviomycin | cytosol | - | WP_007051624.1 or WP_007055312.1 | -